Terpenoid backbone biosynthesis in Gardnerella vaginalis
Subsystem of 2702.483 (emmamglass/bacterialvaginosis_interactions), a genome-scale metabolic model of Gardnerella vaginalis. It holds 6 reactions and 4 genes.
The model file names no subsystems; reactions are grouped by the subsystem or pathway that their identifiers have in BiGG, VMH, KEGG or MetaCyc, so a group may be only a fragment of its pathway.
Gene identifiers with a prefix, such as gvg:HMPREF0421_21152, appear to be sequence matches in KEGG and can belong to other species.

1. Atp:(R)-5-Diphosphomevalonate Carboxy-Lyase (Adding Atp; Isopentenyl-Diphosphate-Forming), EC 4.1.1.33
   5-diphosphomevalonate + ATP => Isopentenyldiphosphate + ADP + Phosphate + CO2  (cytosol)
   Genes: gvg:HMPREF0421_21152

2. (2E,6E)-farnesyl diphosphate synthase, EC 2.5.1.10
   Isopentenyldiphosphate + Geranyldiphosphate => Farnesyldiphosphate + PPi + H+  (cytosol)
   Genes: gvh:HMPREF9231_0947

3. Trans,Trans-Farnesyl-Diphosphate:Isopentenyl-Diphosphate Farnesyltranstransferase, EC 2.5.1.29
   Isopentenyldiphosphate + Farnesyldiphosphate => Geranylgeranyl diphosphate + PPi + H+  (cytosol)
   Genes: gvh:HMPREF9231_0947

4. (2E,6E)-farnesyl diphosphate synthetase, EC 2.5.1.1
   DMAPP + Isopentenyldiphosphate => PPi + H+ + Geranyldiphosphate  (cytosol)
   Genes: gvh:HMPREF9231_0947

5. Di-Trans,Poly-Cis-Decaprenyl-Diphosphate:Isopentenyl-Diphosphate, EC 2.5.1.31
   trans,trans,cis-Geranylgeranyl diphosphate + 7 Isopentenyldiphosphate => Bactoprenyl diphosphate + 7 PPi + 7 H+  (cytosol)
   Genes: gvg:HMPREF0421_20508

6. Isopentenylpyrophosphate Isomerase, EC 5.3.3.2
   Isopentenyldiphosphate <=> DMAPP  (cytosol)
   Genes: gvg:HMPREF0421_21151